Cardiolipin Biosynthesis CL(10:0(3-OH)/15:0cycw5/10:0(3-OH)/15:0cycw5) (SMP0671708)

Organism: Escherichia coli DORA_B_14
Category: Metabolite Pathway / Metabolic
Propagated by homology from SMP0641351

Description
Phospholipids are membrane components in E. coli. The major phospholipids of E. coli are phosphatidylethanolamine, phosphatidylglycerol, and cardiolipin. All phospholipids contain sn-glycerol-3-phosphate esterified with fatty acids at the sn-1 and sn-2 positions. The reaction starts from a glycerone phosphate (dihydroxyacetone phosphate) produced in glycolysis. The glycerone phosphate is transformed into an sn-glycerol 3-phosphate (glycerol 3 phosphate) by NADPH-driven glycerol-3-phosphate dehydrogenase. sn-Glycerol 3-phosphate is transformed to a 1-acyl-sn-glycerol 3-phosphate (lysophosphatidic acid). This can be achieved by an sn-glycerol-3-phosphate acyltransferase that interacts either with a long-chain acyl-CoA or with an acyl-[acp]. The 1-acyl-sn-glycerol 3-phosphate is transformed into a 1,2-diacyl-sn-glycerol 3-phosphate (phosphatidic acid) through a 1-acylglycerol-3-phosphate O-acyltransferase. This compound is then converted into a CPD-diacylglycerol through a CTP phosphatidate cytididyltransferase. CPD-diacylglycerol can be transformed either into an L-1-phosphatidylserine or an L-1-phosphatidylglycerol-phosphate through a phosphatidylserine synthase or a phosphatidylglycerophosphate synthase, respectively. The L-1-phosphatidylserine transforms into L-1-phosphatidylethanolamine through a phosphatidylserine decarboxylase. On the other hand, L-1-phosphatidylglycerol-phosphate gets transformed into an L-1-phosphatidyl-glycerol through a phosphatidylglycerophosphatase. These 2 products combine to produce a cardiolipin and an ethanolamine. The L-1 phosphatidyl-glycerol can also interact with cardiolipin synthase resulting in a glycerol and a cardiolipin.

References
PMID 8041620, PMID 9278503, PMID 16738553, PMID 10074094, PMID 6251087, PMID 6997313, PMID 1557036, PMID 2995358, PMID 2002065, PMID 9205837, PMID 3042771, PMID 7610040, PMID 2846511, PMID 8940025, PMID 9097039, PMID 2846510, PMID 8905232